SRR9222513.asm1 (Gibbons-Lab/2021_microbiome_course_data): Pentose phosphate pathway
Organism: an organism or community that the file does not name
10 reactions and 8 genes.
The model file names no subsystems; reactions are grouped by the subsystem or pathway that their identifiers have in BiGG, VMH, KEGG or MetaCyc, so a group may be only a fragment of its pathway.

1. 6-phosphogluconate dehydratase, EC 4.2.1.12
   6-Phospho-D-gluconate -> 2-Dehydro-3-deoxy-D-gluconate 6-phosphate + H2O  (cytosol)
   Genes: k141_150_58
   Rhea 17277, 17278; KEGG R02036; MetaNetX MNXR97898

2. 2-dehydro-3-deoxy-phosphogluconate aldolase, EC 4.1.2.14, 4.1.2.55
   2-Dehydro-3-deoxy-D-gluconate 6-phosphate -> Glyceraldehyde 3-phosphate + Pyruvate  (cytosol)
   Rhea 17089, 17090; KEGG R05605; MetaNetX MNXR97897

3. Transaldolase, EC 2.2.1.2
   Glyceraldehyde 3-phosphate + Sedoheptulose 7-phosphate <-> D-Erythrose 4-phosphate + D-Fructose 6-phosphate  (cytosol)
   Genes: k141_73_57
   Rhea 17053, 17054; KEGG R01827; MetaNetX MNXR104715

4. Sedoheptulose 1,7-bisphosphate D-glyceraldehyde-3-phosphate-lyase, EC 4.1.2.13
   Sedoheptulose 1,7-bisphosphate <-> Dihydroxyacetone phosphate + D-Erythrose 4-phosphate  (cytosol)
   Genes: k141_49_1
   Rhea 30167, 30168; KEGG R01829; MetaNetX MNXR99461

5. Transketolase, EC 2.2.1.1
   D-Erythrose 4-phosphate + D-Xylulose 5-phosphate <-> D-Fructose 6-phosphate + Glyceraldehyde 3-phosphate  (cytosol)
   Genes: k141_49_56
   Rhea 27626, 27627; KEGG R01830; MetaNetX MNXR104869

6. Transketolase, EC 2.2.1.1
   Alpha-D-Ribose 5-phosphate + D-Xylulose 5-phosphate <-> Glyceraldehyde 3-phosphate + Sedoheptulose 7-phosphate  (cytosol)
   Genes: k141_49_56
   MetaNetX MNXR104868

7. Glucose 6 phosphate isomerase, EC 5.1.3.15, 5.3.1.9
   D-Glucose 6-phosphate <-> Beta D glucose 6 phosphate  (cytosol)
   Genes: k141_184_10
   MetaNetX MNXR99909

8. Phosphogluconate dehydrogenase, EC 1.1.1.351, 1.1.1.44
   6-Phospho-D-gluconate + NADP+ -> CO2 + NADPH + D-Ribulose 5-phosphate  (cytosol)
   Genes: k141_154_45
   Rhea 10116, 10117; KEGG R01528; MetaNetX MNXR100389

9. Ribulose 5-phosphate 3-epimerase, EC 5.1.3.1
   D-Ribulose 5-phosphate <-> D-Xylulose 5-phosphate  (cytosol)
   Genes: k141_125_3
   Rhea 13677, 13678; KEGG R01529; MetaNetX MNXR104083

10. Ribose-5-phosphate isomerase, EC 5.3.1.6
   Alpha-D-Ribose 5-phosphate <-> D-Ribulose 5-phosphate  (cytosol)
   Genes: k141_51_26
   MetaNetX MNXR104084